Fatty Acid Metabolism in an organism or community that the file does not name
Subsystem of zebraGEM2_model (sysbiolux/IDARE-QuickStart), a genome-scale metabolic model of an organism or community that the file does not name. It holds 9 reactions and 9 genes.
The model file names no subsystems; reactions are grouped by the subsystem or pathway that their identifiers have in BiGG, VMH, KEGG or MetaCyc, so a group may be only a fragment of its pathway.

1. malonyl-CoA carboxy-lyase (acetyl-CoA-forming) [cytosol], EC 4.1.1.9
   H+ + Malonyl-CoA => Acetyl-CoA + CO2  (cytoplasm)
   Genes: mlycd

2. malonyl-CoA carboxy-lyase (acetyl-CoA-forming) [mitochondria], EC 4.1.1.9
   H+ + Malonyl-CoA => Acetyl-CoA + CO2  (mitochondrial matrix)
   Genes: mlycd

3. malonyl-CoA carboxy-lyase (acetyl-CoA-forming) [peroxisome], EC 4.1.1.9
   H+ + Malonyl-CoA => Acetyl-CoA + CO2  (peroxisomal matrix)
   Genes: mlycd

4. Malonyl-CoA:[acyl-carrier-protein] S-malonyltransferase [mitochondria], EC 2.3.1.-, 2.3.1.0, 2.3.1.39
   Acyl carrier protein + Malonyl-CoA <=> CoA + Malonyl-[acyl-carrier protein]  (mitochondrial matrix)
   Genes: mcat

5. 1,2-diacyl-sn-glycerol acylhydrolase [extracellular]
   Diacylglycerol + H2O => R total + Monoacylglycerol  (extracellular space)
   Genes: cel.1 or lipg or lipca or cell

6. Oleoyl-[acyl-carrier-protein] hydrolase [plasma membrane], EC 3.1.2.14
   H2O + Cis-octadec-11-enoyl-[acyl-carrier protein] (n-C18:1) <=> Acyl carrier protein + Octadecenoate (n-C18:1)  (cytoplasm)
   Genes: olah

7. FATB (FATTY ACYL-ACP THIOESTERASES B); acyl carrier/ acyl-ACP thioesterase [plasma membrane], EC 3.1.2.14
   H2O [cytoplasm] + Octadecanoyl-[acyl-carier protein] [membrane] => Acyl carrier protein [cytoplasm] + Octadecanoate (n-C18:0) [membrane]
   Genes: olah

8. Linoleoyl-CoA hydrolase [cytosol], EC 3.1.2, 3.1.2.2
   H2O [cytoplasm] + Lnlccoa c [membrane] => CoA [cytoplasm] + Linoleate [membrane]
   Genes: acot7

9. Phosphatidylcholine:sterol O-acyltransferase [plasma membrane]
   Chsterol c [extracellular space] + Phosphatidylcholine [extracellular space] => 1-Lysophosphatidylcholine [membrane] + cholesterol ester [extracellular space]
   Genes: lcat

Genes: mlycd, mcat, cel.1, lipg, lipca, cell, olah, acot7, lcat